# One carbon pool by folate - Klebsiella pneumoniae subsp. pneumoniae MGH 78578 (serotype K52)
KEGG pathway kpn00670
Organism: Klebsiella pneumoniae subsp. pneumoniae MGH 78578 (serotype K52) (Prokaryotes > Bacteria > Enterobacteria > Klebsiella)
The steps and any description are KEGG's general ones. This genome's genes are matched to them by orthology.
Class: Metabolism > Metabolism of cofactors and vitamins

Methionine degradation (module M00035, complete in this genome)
(1) L-Methionine => S-Adenosyl-L-methionine. Orthophosphate + Diphosphate + S-Adenosyl-L-methionine <=> ATP + L-Methionine + H2O (R00177, EC 2.5.1.6). Catalysed by S-adenosylmethionine synthetase: metK (KPN_03375).
(2) S-Adenosyl-L-methionine => S-Adenosyl-L-homocysteine. S-Adenosyl-L-methionine + DNA cytosine <=> S-Adenosyl-L-homocysteine + 5-Methylcytosine in DNA (R04858, EC 2.1.1.37). Catalysed by DNA (cytosine-5)-methyltransferase 1: KPN_01395, dcm (KPN_02428), KPN_04707.
(3) S-Adenosyl-L-homocysteine => L-Homocysteine. S-Adenosyl-L-homocysteine + H2O <=> Adenosine + L-Homocysteine (R00192, EC 3.13.2.1). Catalysed by adenosylhomocysteinase: KPN_02462.
(4) L-Serine + L-Homocysteine => L-Cystathionine. L-Serine + L-Homocysteine <=> L-Cystathionine + H2O (R01290, EC 4.2.1.22). Catalysed by cystathionine beta-synthase: KPN_03409.

Betaine biosynthesis, choline => betaine (module M00555, complete in this genome)
(1) Choline => Betaine aldehyde. Choline + Acceptor <=> Betaine aldehyde + Reduced acceptor (R01025, EC 1.1.99.1). Catalysed by choline dehydrogenase: KPN_00584.
(2) Betaine aldehyde => Betaine. Betaine aldehyde + NAD+ + H2O <=> Betaine + NADH + 2 H+ (R02565, EC 1.2.1.8). Catalysed by betaine-aldehyde dehydrogenase: KPN_00585. Alternatively: Betaine aldehyde + NADP+ + H2O <=> Betaine + NADPH + 2 H+ (R02566, EC 1.2.1.8). Catalysed by betaine-aldehyde dehydrogenase: KPN_00585.

C1-unit interconversion, prokaryotes (module M00140, partly present)
(1) Tetrahydrofolate <=> 5,10-Methylenetetrahydrofolate. 5,10-Methylenetetrahydrofolate + Glycine + H2O <=> Tetrahydrofolate + L-Serine (R00945, EC 2.1.2.1). Catalysed by glycine hydroxymethyltransferase: glyA (KPN_02876).
(2) 5,10-Methylenetetrahydrofolate <=> 5,10-Methenyltetrahydrofolate. 5,10-Methylenetetrahydrofolate + NADP+ <=> 5,10-Methenyltetrahydrofolate + NADPH (R01220, EC 1.5.1.5). Catalysed by methylenetetrahydrofolate dehydrogenase (NADP+) / methenyltetrahydrofolate cyclohydrolase: folD (KPN_00484).
(3) 5,10-Methenyltetrahydrofolate <=> 10-Formyltetrahydrofolate. 5,10-Methenyltetrahydrofolate + H2O <=> 10-Formyltetrahydrofolate + H+ (R01655, EC 3.5.4.9). Catalysed by methylenetetrahydrofolate dehydrogenase (NADP+) / methenyltetrahydrofolate cyclohydrolase: folD.
(4) 10-Formyltetrahydrofolate <=> Tetrahydrofolate. Reaction R00943. No gene is listed for this step.

Further reactions
* L-Cystathionine => L-Cysteine. L-Cystathionine + H2O <=> L-Cysteine + Ammonia + 2-Oxobutanoate (R01001, EC 4.4.1.1). Catalysed by cystathionine gamma-lyase: metB (KPN_03410).
* 5-Methyltetrahydrofolate <=> Tetrahydrofolate. 5-Methyltetrahydrofolate + L-Homocysteine <=> Tetrahydrofolate + L-Methionine (R00946, EC 2.1.1.13). Catalysed by 5-methyltetrahydrofolate--homocysteine methyltransferase: metH (KPN_04399).
* Tetrahydrofolate <=> 5,10-Methylenetetrahydrofolate. [Protein]-S8-aminomethyldihydrolipoyllysine + Tetrahydrofolate <=> Dihydrolipoylprotein + 5,10-Methylenetetrahydrofolate + Ammonia (R04125, EC 2.1.2.10). Catalysed by glycine cleavage system T protein (aminomethyltransferase): gcvT (KPN_03341).
* 5,10-Methylenetetrahydrofolate <=> Dihydrofolate. dUMP + 5,10-Methylenetetrahydrofolate <=> Dihydrofolate + dTMP (R02101, EC 2.1.1.45). Catalysed by thymidylate synthase: thyA (KPN_03236).
* Dihydrofolate <=> Tetrahydrofolate. Tetrahydrofolate + NAD+ <=> Dihydrofolate + NADH + H+ (R00936, EC 1.5.1.3). Catalysed by dihydrofolate reductase: folA (KPN_00045), KPN_pKPN5p08198; dihydromonapterin reductase / dihydrofolate reductase: ydgB (KPN_01523).
* Dihydrofolate <=> Tetrahydrofolate. Tetrahydrofolate + NADP+ <=> Dihydrofolate + NADPH + H+ (R00939, EC 1.5.1.3). Catalysed by dihydrofolate reductase: folA, KPN_pKPN5p08198; dihydromonapterin reductase / dihydrofolate reductase: ydgB.
* 5,10-Methylenetetrahydrofolate => 5-Methyltetrahydrofolate. 5-Methyltetrahydrofolate + NAD+ <=> 5,10-Methylenetetrahydrofolate + NADH + H+ (R07168, EC 1.5.1.54). Catalysed by methylenetetrahydrofolate reductase (NADH): metF (KPN_04239).
* 5,10-Methenyltetrahydrofolate => Folinic acid. Folinic acid <=> 5,10-Methenyltetrahydrofolate + H2O (R02300, EC 2.1.2.10). Catalysed by glycine cleavage system T protein (aminomethyltransferase): gcvT.
* Folinic acid => 5,10-Methenyltetrahydrofolate. ATP + Folinic acid + H+ <=> ADP + Orthophosphate + 5,10-Methenyltetrahydrofolate (R02301, EC 6.3.3.2). Catalysed by 5-formyltetrahydrofolate cyclo-ligase: ygfA (KPN_03347).
* 5,10-Methenyltetrahydrofolate => Tetrahydrofolate. 5'-Phosphoribosylglycinamide + 5,10-Methenyltetrahydrofolate + H2O <=> 5'-Phosphoribosyl-N-formylglycinamide + Tetrahydrofolate (R04326, EC 2.1.2.2). Catalysed by phosphoribosylglycinamide formyltransferase 1: purN (KPN_02825).
* 10-Formyltetrahydrofolate => Tetrahydrofolate. 10-Formyltetrahydrofolate + H2O <=> Formate + Tetrahydrofolate (R00944, EC 3.5.1.10). Catalysed by formyltetrahydrofolate deformylase: purU (KPN_02206).
* 10-Formyltetrahydrofolate <=> Tetrahydrofolate. 10-Formyltetrahydrofolate + 5'-Phosphoribosylglycinamide <=> Tetrahydrofolate + 5'-Phosphoribosyl-N-formylglycinamide (R04325, EC 2.1.2.2). Catalysed by phosphoribosylglycinamide formyltransferase 1: purN.
* 10-Formyltetrahydrofolate <=> Tetrahydrofolate. 10-Formyltetrahydrofolate + 1-(5'-Phosphoribosyl)-5-amino-4-imidazolecarboxamide <=> Tetrahydrofolate + 1-(5'-Phosphoribosyl)-5-formamido-4-imidazolecarboxamide (R04560, EC 2.1.2.3). Catalysed by phosphoribosylaminoimidazolecarboxamide formyltransferase / IMP cyclohydrolase: purH (KPN_04388).
* L-Homocysteine => L-Methionine. S-Methyl-L-methionine + L-Homocysteine <=> 2 L-Methionine (R11063, EC 2.1.1.10). Catalysed by homocysteine S-methyltransferase: mmuM (KPN_00310).
* Folate => Tetrahydrofolate. Tetrahydrofolate + 2 NAD+ <=> Folate + 2 NADH + 2 H+ (R00937, EC 1.5.1.3). Catalysed by dihydrofolate reductase: folA, KPN_pKPN5p08198.
* Folate => Tetrahydrofolate. Tetrahydrofolate + 2 NADP+ <=> Folate + 2 NADPH + 2 H+ (R00940, EC 1.5.1.3). Catalysed by dihydrofolate reductase: folA, KPN_pKPN5p08198.
* Folate <=> Dihydrofolate. Dihydrofolate + NAD+ <=> Folate + NADH + H+ (R02235, EC 1.5.1.3). Catalysed by dihydrofolate reductase: folA, KPN_pKPN5p08198.
* Folate <=> Dihydrofolate. Dihydrofolate + NADP+ <=> Folate + NADPH + H+ (R02236, EC 1.5.1.3). Catalysed by dihydrofolate reductase: folA, KPN_pKPN5p08198.

Other genes on the map
* gcvP (KPN_03339): glycine dehydrogenase [K00281; EC 1.4.4.2]
* lpdA (KPN_00120): dihydrolipoamide dehydrogenase [K00382; EC 1.8.1.4]
* gcvH (KPN_03340): glycine cleavage system protein H [K02437]

Compounds on the reference map, across all species
Tetrahydrofolate; 5,10-Methylenetetrahydrofolate; 10-Formyltetrahydrofolate; Dihydrofolate; 5-Methyltetrahydrofolate; 5,10-Methenyltetrahydrofolate; Folate; 5-Formiminotetrahydrofolate; Folinic acid

Modules complete in this genome
* Tetrahydrofolate biosynthesis, GTP => THF (M00126)
* Methionine degradation (M00035)
* Cysteine biosynthesis, homocysteine + serine => cysteine (M00338)
* Betaine biosynthesis, choline => betaine (M00555)
* Glycine cleavage system (M00621)
